One subsystem of 1403338.3 (emmamglass/Bacterial_Pathogens_GENRE_Database), a genome-scale metabolic model of Porphyromonas gingivalis A7A1-28: 4 reactions and 2 genes.
The model file names no subsystems; reactions are grouped by the subsystem or pathway that their identifiers have in BiGG, VMH, KEGG or MetaCyc, so a group may be only a fragment of its pathway.
Gene identifiers with a prefix, such as agu:AS4_16410, appear to be sequence matches in KEGG and can belong to other species.

reaction | equation | compartment | EC | gene rule | PMID
Toluene,NADPH:oxogen oxidoreductase (2-hydroxylating) | Toluol + NADPH + O2 + H+ -> o-Cresol + H2O + NADP | cytosol | 1.14.13.7 | agu:AS4_16410 | -
o-Cresol,NADPH:oxogen oxidoreductase (2-hydroxylating) | NADPH + O2 + H+ + o-Cresol -> 3-Methylcatechol + H2O + NADP | cytosol | 1.14.13.7 | agu:AS4_16410 | -
Dienelactone Hydrolase | 2-Chloro-5-methyl-cis-dienelactone + H2O <-> 2-Chloro-5-methylmaleylacetate + H+ | cytosol | 3.1.1.45 | thc:TCCBUS3UF1_17280 | -
Dienelactone Hydrolase | 3-Chloro-2-methylmaleylacetate + H+ -> 3-Chloro-2-methyldienelactone + H2O | cytosol | 3.1.1.45 | thc:TCCBUS3UF1_17280 | -

Genes: agu:AS4_16410, thc:TCCBUS3UF1_17280

Subsystem: Toluene degradation